Organism: Saccharomyces cerevisiae
Category: Metabolic

## Summary
The biosynthesis of cardiolipin (CL) begins in the endoplasmic reticulum. Glycerone phosphate interacts with an NADPH resulting in the release of NADP and glycerol 3-phosphate. Glycerol 3-phosphate reacts with glycerol-3-phosphate O-acyltransferase resulting in the release of 1-acyl-sn-glycerol 3-phosphate (lysophosphatidic acid or LysoPA). The resulting compound reacts with an acyl-CoA via lysophosphatidate acyltransferase, resulting in the release of a phosphatidic acid (PA or 1,2-diacyl-sn-glycerol 3-phosphate). Phosphatidic acid is transported to the mitochondrial outer membrane. Once in, it gets transported into the mitochondrial inner membrane. The phosphatidic acid reacts with cytidine triphosphate through a phosphatidate cytidyltransferase resulting in the release of a CDP-diacylglycerol (CDP-DG). The resulting compound reacts with a glycerol 3-phosphate through a CDP-diacylglycerol-glycerol-3-phosphate 3-phosphatidyltransferase resulting in the release of cytidine monophosphate and phosphatidylglycerophosphate (PGP). PGP reacts with phosphatidylglycerophosphatase GEP4 resulting in the release of phosphatidylglycerol (PG). PG reacts with a CDP-DG through a cardiolipin synthase resulting in the release of CL and cytidine monophosphate. Cardiolipin remodelling begins with the removal of an acyl chain to form 1-monolysocardiolipin (1-MLCL) via the lipase Cld1p. This is followed by the enzyme Taz1p transferring an acyl chain from a phospholipid (e.g. phosphatidylcholine) to reform cardiolipin.

## Proteins
Glycerol-3-phosphate O-acyltransferase 2 (GPT2, P36148); Glycerol-3-phosphate O-acyltransferase 1 (SCT1, P32784); acyl-CoA:lyso-phospholipid acyltransferase (ALE1, Q08548); Probable 1-acyl-sn-glycerol-3-phosphate acyltransferase (SLC1, P33333); Lipase 4 (TGL4, P36165); Lysophosphatidic acid:oleoyl-CoA acyltransferase 1 (LOA1, Q06508); Lipase 5 (TGL5, Q12043); CDP-diacylglycerol--glycerol-3-phosphate 3-phosphatidyltransferase (PGS1, P25578); Phosphatidate cytidylyltransferase, mitochondrial (TAM41, P53230); Phosphatidylglycerophosphatase GEP4, mitochondrial (GEP4, P38812); Protein UPS1, mitochondrial (UPS1, Q05776); Mitochondrial distribution and morphology protein 34 (MDM34, P53083); Phosphatidate cytidylyltransferase (CDS1, P38221); Mitochondrial distribution and morphology protein 35 (MDM35, O60200); Maintenance of mitochondrial morphology protein 1 (MMM1, P41800); Mitochondrial distribution and morphology protein 10 (MDM10, P18409); Mitochondrial distribution and morphology protein 12 (MDM12, Q92328); Cardiolipin synthase (CMP-forming) (CRD1, Q07560); lipase Cldp1 (CENPK1137D_3078, N1P9W4); transacylase Taz1p (CENPK1137D_1833, N1NWI7)

## Metabolites
(2E)-Hexadecenoyl-CoA; 1-MLCL(0:0/16:0/16:0/16:0); 1-palmitoylglycerol 3-phosphate; 2-MLCL(16:0/16:0/16:0/0:0); CDP-DG(15:1(9Z)/15:1(9Z)); CDP-DG(16:1(9Z)/18:0); CL(15:1(9Z)/15:1(9Z)/16:1(9Z)/18:0); Coenzyme A; Cytidine monophosphate; Cytidine triphosphate; Glycerol 3-phosphate; Glycerone phosphate; Hydrogen Ion; NADP; NADPH; PA(15:1(9Z)/15:1(9Z)); PG(15:1(9Z)/15:1(9Z)); PGP(15:1(9Z)/15:1(9Z)); Palmityl-CoA; Phosphate; Pyrophosphate; Water

## Steps
1. Hydrogen Ion + Glycerone phosphate + NADPH => NADP + Glycerol 3-phosphate
2. (2E)-Hexadecenoyl-CoA + Glycerol 3-phosphate => Coenzyme A + 1-palmitoylglycerol 3-phosphate; enzyme: Glycerol-3-phosphate O-acyltransferase (GPT2, SCT1)
3. Palmityl-CoA + 1-palmitoylglycerol 3-phosphate => Coenzyme A + PA(15:1(9Z)/15:1(9Z)); enzyme: oleoyl-CoA: lysophosphatidate acyltransferase (LOA1, ALE1, TGL4, SLC1, TGL5)
4. Transport: PA(15:1(9Z)/15:1(9Z)) [Mitochondrial Outer Membrane] => PA(15:1(9Z)/15:1(9Z)) [Inner Membrane]; transporter: Ups1/Mdm35p heterodimer (UPS1, MDM35)
5. Transport: PA(15:1(9Z)/15:1(9Z)) [Endoplasmic Reticulum] => PA(15:1(9Z)/15:1(9Z)) [Mitochondrial Outer Membrane]; transporter: ERMES COMPLEX (MMM1, MDM12, MDM10, MDM34)
6. Cytidine triphosphate + Hydrogen Ion + PA(15:1(9Z)/15:1(9Z)) => CDP-DG(15:1(9Z)/15:1(9Z)) + Pyrophosphate; enzyme: Phosphatidate cytidylyltransferase (CDS1, TAM41); EC 2.7.7.41
7. CDP-DG(15:1(9Z)/15:1(9Z)) + Glycerol 3-phosphate => PGP(15:1(9Z)/15:1(9Z)) + Cytidine monophosphate + Hydrogen Ion; enzyme: CDP-diacylglycerol--glycerol-3-phosphate 3-phosphatidyltransferase (PGS1); EC 2.7.8.5
8. PGP(15:1(9Z)/15:1(9Z)) + Water => PG(15:1(9Z)/15:1(9Z)) + Phosphate; enzyme: Phosphatidylglycerophosphatase GEP4, mitochondrial (GEP4); EC 3.1.3.27
9. PG(15:1(9Z)/15:1(9Z)) + CDP-DG(16:1(9Z)/18:0) => Cytidine monophosphate + CL(15:1(9Z)/15:1(9Z)/16:1(9Z)/18:0) + Hydrogen Ion; enzyme: Cardiolipin synthase (CMP-forming) (CRD1); EC 2.7.8.41
10. CL(15:1(9Z)/15:1(9Z)/16:1(9Z)/18:0) => CL(15:1(9Z)/15:1(9Z)/16:1(9Z)/18:0) (the change is not specified)
11. CL(15:1(9Z)/15:1(9Z)/16:1(9Z)/18:0) => 1-MLCL(0:0/16:0/16:0/16:0); enzyme: lipase Cldp1 (CENPK1137D_3078)
12. 1-MLCL(0:0/16:0/16:0/16:0) => 2-MLCL(16:0/16:0/16:0/0:0)
13. 2-MLCL(16:0/16:0/16:0/0:0) => 2-MLCL(16:0/16:0/16:0/0:0) (the change is not specified)
14. 2-MLCL(16:0/16:0/16:0/0:0) => CL(15:1(9Z)/15:1(9Z)/16:1(9Z)/18:0); enzyme: transacylase Taz1p (CENPK1137D_1833)

Pathway: Cardiolipin Biosynthesis CL(15:1(9Z)/15:1(9Z)/16:1(9Z)/18:0) (SMP0011403, PW012261)